Pathway: Pentose and glucuronate interconversions - Bacillus thuringiensis HD-771
KEGG pathway bti00040
Organism: Bacillus thuringiensis HD-771 (Prokaryotes > Bacteria > Bacilli > Bacillus)
Derived from the reference map by orthology, which does not show that the pathway is active here.
Class: Metabolism > Carbohydrate metabolism

[Reactions]
* UDP-glucose <=> UDP-glucuronate. UDP-glucose + H2O + 2 NAD+ <=> UDP-glucuronate + 2 NADH + 2 H+ (R00286, EC 1.1.1.22). Catalysed by UDPglucose 6-dehydrogenase: BTG_22060, BTG_22395.
* D-Glucose 1-phosphate => UDP-glucose. UTP + D-Glucose 1-phosphate <=> Diphosphate + UDP-glucose (R00289, EC 2.7.7.9). Catalysed by UTP--glucose-1-phosphate uridylyltransferase: BTG_22030, BTG_24280.
* D-Ribulose 5-phosphate <=> D-Xylulose 5-phosphate (R01529, EC 5.1.3.1). Catalysed by ribulose-phosphate 3-epimerase: BTG_30480.
* D-Ribulose 1-phosphate <=> Glycerone phosphate + Glycolaldehyde (R12696, EC 4.1.2.17). Catalysed by L-fuculose-phosphate aldolase: BTG_19190.

[Compounds on the reference map, across all species]
Pyruvate; 2-Oxoglutarate; UDP-glucose; D-Glucose 1-phosphate; Glycerone phosphate; Glycerol; UDP-glucuronate; D-Xylose; D-Glucuronate; D-Ribulose 5-phosphate; 2-Dehydro-3-deoxy-D-gluconate; D-Arabinose; D-Xylulose 5-phosphate; L-Arabinose; Glycolaldehyde; D-Ribulose; D-Xylulose; L-Xylulose; D-Galacturonate; Xylitol; 2,5-Dioxopentanoate; Pectate; Ribitol; D-Lyxose; D-Xylonate; L-Ribulose; D-Mannonate; L-Arabitol; D-Tagaturonate; 3-Dehydro-L-gulonate; Pectin; CDP-ribitol; L-Gulonate; D-Altronate; D-Fructuronate; D-Ribitol 5-phosphate; L-Ribulose 5-phosphate; L-Lyxose; D-Arabitol; D-Xylonolactone; Digalacturonate; L-Glyceraldehyde; D-Xylono-1,4-lactone; beta-D-Glucuronoside; L-Xylulose 5-phosphate; 2-Dehydro-3-deoxy-D-xylonate; 5-Dehydro-4-deoxy-D-glucuronate; (4S)-4,6-Dihydroxy-2,5-dioxohexanoate; (4R,5S)-4,5,6-Trihydroxy-2,3-dioxohexanoate; D-Glucuronate 1-phosphate; L-Xylonate; L-Lyxonate; 4-(4-Deoxy-alpha-D-gluc-4-enuronosyl)-D-galacturonate; L-Xylulose 1-phosphate; 3-Dehydro-L-gulonate 6-phosphate; L-Galactonate; 2-Dehydro-3-deoxy-L-galactonate; 3,6-Anhydro-alpha-L-galactopyranose; 3,6-Anhydro-L-galactonate; D-Ribulose 1-phosphate; 4-Deoxy-L-threo-hex-4-enopyranuronate

[Related pathways]
* Glycolysis / Gluconeogenesis; Citrate cycle (TCA cycle); Pentose phosphate pathway; Galactose metabolism; Ascorbate and aldarate metabolism; Amino sugar and nucleotide sugar metabolism; Glycerolipid metabolism; Inositol phosphate metabolism; Riboflavin metabolism
